One subsystem of EMBL GEMs Actinomyces cardiffensis F0333, a genome-scale metabolic model of Actinomyces cardiffensis F0333: 75 reactions and 61 genes.
The model file names no subsystems; reactions are grouped by the subsystem or pathway that their identifiers have in BiGG, VMH, KEGG or MetaCyc, so a group may be only a fragment of its pathway.

reaction | equation | compartment | EC | gene rule | PMID
4-amino-4-deoxychorismate synthase | Chorismate + L-Glutamine → 4-amino-4-deoxychorismate + L-Glutamate | cytosol | 2.6.1.85 | - | -
4-aminobenzoate synthase | 4-amino-4-deoxychorismate → 4-Aminobenzoate + H+ + Pyruvate | cytosol | 4.1.3.38 | mltG [WP_005963855_1] | -
Dihydropteroate synthase | 4-Aminobenzoate + 6-hydroxymethyl-dihydropterin pyrophosphate → Dihydropteroate + Diphosphate | cytosol | 2.5.1.15 | folP [WP_005963397_1] | -
Dihydrofolate synthase | ATP + Dihydropteroate + L-Glutamate → ADP + 7,8-Dihydrofolate + H+ + Phosphate | cytosol | 6.3.2.17 | WP_005961523.1 | -
Dihydrofolate reductase | 7,8-Dihydrofolate + H+ + NADPH ⇌ NADP+ + 5,6,7,8-Tetrahydrofolate | cytosol | 1.5.1.3 | FFA61_RS06030 [WP_005964629_1] | -
1-deoxy-D-xylulose 5-phosphate synthase | Glyceraldehyde 3-phosphate + H+ + Pyruvate → CO2 + 1-deoxy-D-xylulose 5-phosphate | cytosol | 2.2.1.7 | dxs [WP_005963988_1] | -
1-deoxy-D-xylulose reductoisomerase | 1-deoxy-D-xylulose 5-phosphate + H+ + NADPH → 2-C-methyl-D-erythritol 4-phosphate + NADP+ | cytosol | 1.1.1.267 | dxr [WP_005964059_1] | -
2-C-methyl-D-erythritol 4-phosphate cytidylyltransferase | 2-C-methyl-D-erythritol 4-phosphate + CTP + H+ → 4-(cytidine 5'-diphospho)-2-C-methyl-D-erythritol + Diphosphate | cytosol | 2.7.7.60 | FFA61_RS09440 [WP_005963205_1] | -
4-(cytidine 5'-diphospho)-2-C-methyl-D-erythritol kinase | 4-(cytidine 5'-diphospho)-2-C-methyl-D-erythritol + ATP → 2-phospho-4-(cytidine 5'-diphospho)-2-C-methyl-D-erythritol + ADP + H+ | cytosol | 2.7.1.148 | FFA61_RS06620 [WP_005964950_1] | -
2-C-methyl-D-erythritol 2,4-cyclodiphosphate synthase | 2-phospho-4-(cytidine 5'-diphospho)-2-C-methyl-D-erythritol → 2-C-methyl-D-erythritol 2,4-cyclodiphosphate + CMP | cytosol | 4.6.1.12 | ispF [WP_040313990_1] | -
2C-methyl-D-erythritol 2,4 cyclodiphosphate dehydratase | 2-C-methyl-D-erythritol 2,4-cyclodiphosphate + NADH → 1-hydroxy-2-methyl-2-(E)-butenyl 4-diphosphate + H2O + NAD+ | cytosol | - | ispG [WP_051057884_1] | -
1-hydroxy-2-methyl-2-(E)-butenyl 4-diphosphate reductase (dmpp) | H+ + 1-hydroxy-2-methyl-2-(E)-butenyl 4-diphosphate + NADH → Dimethylallyl diphosphate + H2O + NAD+ | cytosol | 1.17.1.2 | FFA61_RS02130 [WP_005962095_1] or rpsA [WP_005963826_1] | -
Dimethylallyltranstransferase | Dimethylallyl diphosphate + Isopentenyl diphosphate → Geranyl diphosphate + Diphosphate | cytosol | 2.5.1.1 | FFA61_RS07225 [WP_005963452_1] | -
Geranyltranstransferase | Geranyl diphosphate + Isopentenyl diphosphate → Farnesyl diphosphate + Diphosphate | cytosol | 2.5.1.10 | FFA61_RS02110 [WP_005962101_1] or FFA61_RS07225 [WP_005963452_1] | -
Octaprenyl pyrophosphate synthase | Farnesyl diphosphate + 5 Isopentenyl diphosphate → All-trans-Octaprenyl diphosphate + 5 Diphosphate | cytosol | 2.5.1.90 | FFA61_RS07225 [WP_005963452_1] | -
1,4-dihydroxy-2-naphthoate octaprenyltransferase | 1,4-Dihydroxy-2-naphthoate + All-trans-Octaprenyl diphosphate → 2-Demethylmenaquinone 8 + CO2 + H+ + Diphosphate | cytosol | - | FFA61_RS07345 [WP_005963409_1] | -
S-adenosylmethione:2-demethylmenaquinone methyltransferase | 2-Demethylmenaquinone 8 + S-Adenosyl-L-methionine → S-Adenosyl-L-homocysteine + H+ + Menaquinone 8 | cytosol | - | FFA61_RS01855 [WP_005962161_1] | -
1-hydroxy-2-methyl-2-(E)-butenyl 4-diphosphate reductase (ipdp) | H+ + 1-hydroxy-2-methyl-2-(E)-butenyl 4-diphosphate + NADH → H2O + Isopentenyl diphosphate + NAD+ | cytosol | 1.17.1.2 | FFA61_RS02130 [WP_005962095_1] or rpsA [WP_005963826_1] | -
O-Phospho-4-hydroxy-L-threonine:2-oxoglutarate aminotransferase | L-Glutamate + 2-Oxo-3-hydroxy-4-phosphobutanoate ⇌ 2-Oxoglutarate + O-Phospho-4-hydroxy-L-threonine | cytosol | 2.6.1.52 | serC [WP_005962311_1] | -
2-oxoglutarate decarboxylase | 2-Oxoglutarate + H+ + Thiamine diphosphate → CO2 + Succinate semialdehyde-thiamin diphosphate anion | cytosol | 4.1.1.71 | menD [WP_005963418_1] | -
2-succinyl-6-hydroxy-2,4-cyclohexadiene 1-carboxylate synthase | Isochorismate + Succinate semialdehyde-thiamin diphosphate anion → 2-Succinyl-6-hydroxy-2,4-cyclohexadiene-1-carboxylate + Pyruvate + Thiamine diphosphate | cytosol | - | menD [WP_005963418_1] | -
O-succinylbenzoate-CoA synthase | 2-Succinyl-6-hydroxy-2,4-cyclohexadiene-1-carboxylate → H2O + O-Succinylbenzoate | cytosol | 4.2.1.113 | FFA61_RS07325 [WP_005963416_1] | -
O-succinylbenzoate-CoA ligase | ATP + CoA + O-Succinylbenzoate → AMP + Diphosphate + O-Succinylbenzoyl-CoA | cytosol | 6.2.1.26 | FFA61_RS07340 [WP_005963411_1] | -
Naphthoate synthase | O-Succinylbenzoyl-CoA → CoA + 1,4-Dihydroxy-2-naphthoate | cytosol | 4.1.3.36 | FFA61_RS07335 [WP_005963413_1] | -
Aspartate 1-decarboxylase | L-Aspartate + H+ → Beta-Alanine + CO2 | cytosol | 4.1.1.15 | panD [WP_005962336_1] | -
Pantothenate synthase | Beta-Alanine + ATP + (R)-Pantoate → AMP + H+ + (R)-Pantothenate + Diphosphate | cytosol | 6.3.2.1 | panC [WP_005962337_1] or cmk [WP_005963725_1] | -
Pantothenate kinase | ATP + (R)-Pantothenate → D-4'-Phosphopantothenate + ADP + H+ | cytosol | 2.7.1.33 | coaA [WP_040313748_1] | -
Phosphopantothenate-cysteine ligase | D-4'-Phosphopantothenate + CTP + L-Cysteine → N-((R)-4-Phosphopantothenoyl)-L-cysteine + CMP + H+ + Diphosphate | cytosol | 6.3.2.5 | FFA61_RS04145 [WP_005963661_1] | -
Phosphopantothenoylcysteine decarboxylase | N-((R)-4-Phosphopantothenoyl)-L-cysteine + H+ → CO2 + Pantetheine 4'-phosphate | cytosol | 4.1.1.36 | FFA61_RS04145 [WP_005963661_1] | -
Pantetheine-phosphate adenylyltransferase | ATP + H+ + Pantetheine 4'-phosphate → Dephospho-CoA + Diphosphate | cytosol | 2.7.7.3 | coaD [WP_005961611_1] | -
Dephospho-CoA kinase | ATP + Dephospho-CoA → ADP + CoA + H+ | cytosol | 2.7.1.24 | coaE [WP_005963814_1] | -
L-aspartate oxidase | L-Aspartate + Fumarate → H+ + Iminoaspartate + Succinate | cytosol | 1.5.99 | - | -
Quinolinate synthase | Dihydroxyacetone phosphate + Iminoaspartate → 2 H2O + Phosphate + Quinolinate | cytosol | 2.5.1.72 | - | -
Nicotinate-nucleotide diphosphorylase (carboxylating) | 2 H+ + 5-Phospho-alpha-D-ribose 1-diphosphate + Quinolinate → CO2 + Nicotinate D-ribonucleotide + Diphosphate | cytosol | 2.4.2.19 | - | -
Cyclic pyranopterin monophosphate synthase | GTP + H2O → Cyclic pyranopterin monophosphate + Diphosphate | cytosol | 4.1.99.18 | moaC [WP_005963110_1] and moaA [WP_005963130_1] | -
Molybdopterin synthase | Cyclic pyranopterin monophosphate + Cu2+ + 2 MoaD Protein with thiocarboxylate → 5 H+ + 2 MoaD Protein with carboxylate + Molybdopterin | cytosol | - | - | -
Molybdopterin synthase sulfurylase | ATP + H+ + MoaD Protein with carboxylate → MoaD Protein with bound AMP + Diphosphate | cytosol | - | FFA61_RS06315 [WP_005964790_1] | -
MoaD sulfuration (nadh, assumed) | IscS with bound sulfur + MoaD Protein with bound AMP + NADH → AMP + IscS sulfur acceptor protein + MoaD Protein with thiocarboxylate + NAD+ | cytosol | - | - | -
ISC Cysteine desulfuration | L-Cysteine + IscS sulfur acceptor protein → L-Alanine + IscS with bound sulfur | cytosol | - | FFA61_RS05390 [WP_083879490_1] | -
Molybdopterin adenylyltransferase | ATP + H+ + Molybdopterin → Adenylated molybdopterin + Diphosphate | cytosol | 2.7.7.75 | FFA61_RS08200 [WP_005963108_1] | -
Bis-molybdenum cofactor synthase | Molybdenum cofactor + Adenylated molybdopterin → AMP + Bis-molybdenum cofactor + Cu2+ | cytosol | - | FFA61_RS01255 [WP_005962295_1] or FFA61_RS08190 [WP_005963112_1] | -
Bis-molybdopterin guanine dinucleotide synthase (single GDP) | Bis-molybdenum cofactor + GTP + H+ → Bis-molybdopterin mono-guanine dinucleotide + Diphosphate | cytosol | - | - | -
Bis-molybdopterin guanine dinucleotide synthase | Bis-molybdopterin mono-guanine dinucleotide + GTP + H+ → Bis-molybdopterin guanine dinucleotide + Diphosphate | cytosol | - | - | -
Molybdenum cofactor synthase | 2 H+ + Molybdate + Adenylated molybdopterin → AMP + Cu2+ + H2O + Molybdenum cofactor | cytosol | - | FFA61_RS01255 [WP_005962295_1] or FFA61_RS08190 [WP_005963112_1] | -
Erythrose 4-phosphate dehydrogenase | D-Erythrose 4-phosphate + H2O + NAD+ ⇌ 4-Phospho-D-erythronate + 2 H+ + NADH | cytosol | 1.2.1.72 | gap [WP_040314130_1] | -
Erythronate 4-phosphate (4per) dehydrogenase | 4-Phospho-D-erythronate + NAD+ ⇌ H+ + NADH + 2-Oxo-3-hydroxy-4-phosphobutanoate | cytosol | 1.1.1.290 | - | -
FAD reductase | FAD + H+ + NADH → FADH2 + NAD+ | cytosol | 1.5.1.45 | thiM [WP_005962561_1] | -
GTP cyclohydrolase I | GTP + H2O → 2-Amino-4-hydroxy-6-(erythro-1,2,3-trihydroxypropyl)dihydropteridine triphosphate + Formate + H+ | cytosol | 3.5.4.16 | folE [WP_005963396_1] | -
Dihydroneopterin triphosphate pyrophosphatase | 2-Amino-4-hydroxy-6-(erythro-1,2,3-trihydroxypropyl)dihydropteridine triphosphate + H2O → Dihydroneopterin monophosphate + H+ + Diphosphate | cytosol | 3.6.1.67 | FFA61_RS00380 [WP_005962488_1] or WP_005963560.1 or FFA61_RS04735 [WP_005963962_1] or FFA61_RS04605 [WP_083879498_1] | -
Dihydroneopterin monophosphate dephosphorylase | Dihydroneopterin monophosphate + H2O → Dihydroneopterin + Phosphate | cytosol | 3.6.1.- | FFA61_RS08745 [WP_005962825_1] or FFA61_RS04605 [WP_083879498_1] | -
Dihydroneopterin aldolase reversible | Dihydroneopterin ⇌ 6-hydroxymethyl dihydropterin + Glycolaldehyde | cytosol | 4.1.2.25 | folK [WP_005963398_1] | -
6-hydroxymethyl-dihydropterin pyrophosphokinase | 6-hydroxymethyl dihydropterin + ATP → 6-hydroxymethyl-dihydropterin pyrophosphate + AMP + H+ | cytosol | 2.7.6.3 | - | -
GTP diphosphokinase | ATP + GTP → AMP + Guanosine 3'-diphosphate 5'-triphosphate + H+ | cytosol | 2.7.6.5 | FFA61_RS04625 [WP_005963899_1] | -
Guanosine-5'-triphosphate,3'-diphosphate diphosphatase | Guanosine 3'-diphosphate 5'-triphosphate + H2O → H+ + Phosphate + Guanosine 3',5'-bis(diphosphate) | cytosol | 3.6.1.40 | FFA61_RS02055 [WP_005962112_1] | -
Guanosine-3',5'-bis(diphosphate) 3'-diphosphatase | H2O + Guanosine 3',5'-bis(diphosphate) → GDP + Diphosphate | cytosol | 3.1.7.2 | - | -
Hydroxyethylthiazole kinase | 4-Methyl-5-(2-hydroxyethyl)-thiazole + ATP → 4-Methyl-5-(2-phosphoethyl)-thiazole + ADP + H+ | cytosol | 2.7.1.50 | thiM [WP_005962561_1] | -
Thiamine-phosphate diphosphorylase | 2-Methyl-4-amino-5-hydroxymethylpyrimidine diphosphate + 4-Methyl-5-(2-phosphoethyl)-thiazole + H+ → Diphosphate + Thiamin monophosphate | cytosol | 2.5.1.3 | thiE [WP_005962559_1] | -
Thiamine-phosphate kinase | ATP + Thiamin monophosphate → ADP + Thiamine diphosphate | cytosol | 2.7.4.16 | thiL [WP_005961620_1] | -
Hydroxymethylpyrimidine kinase (ATP) | 4-Amino-5-hydroxymethyl-2-methylpyrimidine + ATP → 4-Amino-2-methyl-5-phosphomethylpyrimidine + ADP + H+ | cytosol | 2.7.1.49 | thiD [WP_005962557_1] | -
Phosphomethylpyrimidine kinase | 4-Amino-2-methyl-5-phosphomethylpyrimidine + ATP → 2-Methyl-4-amino-5-hydroxymethylpyrimidine diphosphate + ADP | cytosol | 2.7.4.7 | thiD [WP_005962557_1] | -
Isochorismate synthase | Chorismate ⇌ Isochorismate | cytosol | 5.4.4.2 | WP_005963421.1 | -
3-methyl-2-oxobutanoate hydroxymethyltransferase | 3-Methyl-2-oxobutanoate + H2O + 5,10-Methylenetetrahydrofolate → 2-Dehydropantoate + 5,6,7,8-Tetrahydrofolate | cytosol | 2.1.2.11 | - | -
2-dehydropantoate 2-reductase | 2-Dehydropantoate + H+ + NADPH → NADP+ + (R)-Pantoate | cytosol | 1.1.1.169 | ilvC [WP_040314188_1] | -
NAD diphosphatase | H2O + NAD+ → AMP + 2 H+ + NMN | cytosol | 3.6.1.9 | ligA [WP_005964612_1] or nudC [WP_005964747_1] | -
NAD kinase | ATP + NAD+ → ADP + H+ + NADP+ | cytosol | 2.7.1.23 | FFA61_RS01920 [WP_005962145_1] or FFA61_RS03815 [WP_005963552_1] | -
NAD nucleosidase | H2O + NAD+ → ADPribose + H+ + Nicotinamide | cytosol | 3.5.1.- | - | -
Nicotinamidase | H2O + Nicotinamide → Nicotinate + Ammonium | cytosol | 3.5.1.19 | FFA61_RS06890 [WP_005965102_1] | -
Riboflavin kinase | ATP + Riboflavin → ADP + FMN + H+ | cytosol | 2.7.1.26 | FFA61_RS02880 [WP_005961797_1] or FFA61_RS06680 [WP_005964975_1] | -
FMN adenylyltransferase | ATP + FMN + H+ → FAD + Diphosphate | cytosol | 2.7.7.2 | FFA61_RS02880 [WP_005961797_1] | -
Ribosylnicotinamide kinase | ATP + N Ribosylnicotinamide C11H15N2O5 → ADP + H+ + NMN | cytosol | 2.7.1.22 | WP_040313662.1 | -
Thiamine kinase | ATP + Thiamin → ADP + H+ + Thiamin monophosphate | cytosol | 2.7.1.89 | FFA61_RS02305 [WP_005962028_1] | -
Hypothetical enyme | H2O + Pyridoxamine 5'-phosphate → Phosphate + Pyridoxamine | cytosol | 3.1.3.74 | FFA61_RS00880 [WP_005962381_1] | -
Pyridoxamine kinase | ATP + Pyridoxamine → ADP + H+ + Pyridoxamine 5'-phosphate | cytosol | 2.7.1.35 | - | -
Pyridoxine 5-phosphate phosphatase | H2O + Pyridoxine 5'-phosphate → Phosphate + Pyridoxine | cytosol | 3.1.3.74 | FFA61_RS00880 [WP_005962381_1] | -
Pyridoxine kinase | ATP + Pyridoxine → ADP + H+ + Pyridoxine 5'-phosphate | cytosol | 2.7.1.35 | - | -

Subsystem: Cofactor and Prosthetic Group Biosynthesis